AGORA2 Escherichia coli KTE63: Vitamin B2 metabolism
Organism: Escherichia coli KTE63
16 reactions and 23 genes.

1. 3,4-Dihydroxy-2-butanone-4-phosphate synthase, EC 4.1.99.12
   D-ribulose 5-phosphate(2-) → 3,4-dihydroxy-2-butanone 4-phosphate + Formate + H+  (cytosol)
   Genes: 1182670.3.4035_6.peg

2. riboflavin synthase, EC 2.5.1.9
   4-(1-D-Ribitylamino)-5-aminouracil + 3,4-dihydroxy-2-butanone 4-phosphate → 6,7-Dimethyl-8-(1-D-ribityl)lumazine + 2 H2O + phosphate  (cytosol)
   Genes: 1182670.3.1184_8.peg

3. riboflavin synthase, EC 2.5.1.9
   2 6,7-Dimethyl-8-(1-D-ribityl)lumazine → 4-(1-D-Ribitylamino)-5-aminouracil + Riboflavin  (cytosol)
   Genes: 1182670.3.2458_10.peg

4. CTP:riboflavin 5-phosphotransferase
   CTP + Riboflavin ⇌ CDP + FMN + H+  (cytosol)
   Genes: WP_001296434.1

5. Acid Phosphatase (FMN), EC 3.1.3.2
   FMN + H2O → phosphate + Riboflavin  (cytosol)
   Genes: WP_000114254.1

6. Riboflavin Kinase, EC 2.7.1.26
   ATP + Riboflavin → ADP + FMN + H+  (cytosol)
   Genes: 1182670.3.734_19_17.peg

7. FMN Adenylyltransferase, EC 2.7.7.2
   ATP + FMN + H+ → FAD + Diphosphate  (cytosol)
   Genes: 1182670.3.734_19_17.peg

8. FMN reductase, EC 1.5.1.29
   FMN + H+ + NADH → Reduced FMN + NAD+  (cytosol)
   Genes: WP_001179443.1 or A1SY_RS15135

9. diaminohydroxyphosphoribosylaminopryrimidine deaminase (25drapp), EC 3.5.4.26
   2,5-Diamino-6-(ribosylamino)-4-(3H)-pyrimidinone 5-phosphate + H2O + H+ → 5-Amino-6-(5-phosphoribosylamino)uracil + Ammonium  (cytosol)
   Genes: 1182670.3.1183_2_5.peg

10. 5-amino-6-(5-phosphoribosylamino)uracil reductase, EC 1.1.1.193
   5-Amino-6-(5-phosphoribosylamino)uracil + H+ + NADPH → 5-Amino-6-(5-phosphoribitylamino)uracil + NADP+  (cytosol)
   Genes: 1182670.3.1183_2_5.peg

11. pyrimidine phosphatase, EC 3.1.3.-
   5-Amino-6-(5-phosphoribitylamino)uracil + H2O → 4-(1-D-Ribitylamino)-5-aminouracil + phosphate  (cytosol)
   Genes: WP_001298457.1

12. Ferroxidase, EC 1.16.3.1
   4 Fe2+ + 4 H+ + O2 → 4 Fe3+ + 2 H2O  (cytosol)
   Genes: A1SY_RS15950

13. GTP cyclohydrolase II, EC 3.5.4.25
   GTP + 3 H2O → 2,5-Diamino-6-hydroxy-4-(5-phosphoribosylamino)-pyrimidine + Formate + 2 H+ + Diphosphate  (cytosol)
   Genes: 1182670.3.2159.peg

14. diaminohydroxyphosphoribosylaminopyrimidine deaminase, EC 3.5.4.26
   2,5-Diamino-6-hydroxy-4-(5-phosphoribosylamino)-pyrimidine + H2O + H+ → 5-Amino-6-(5-phosphoribosylamino)uracil + Ammonium  (cytosol)
   Genes: (A1SY_RS17630 and A1SY_RS17630) or (A1SY_RS05525 or WP_000012245.1)

15. GTP diphosphokinase, EC 2.7.6.5
   ATP + GTP → AMP + Guanosine 3-diphosphate 5-triphosphate + H+  (cytosol)
   Genes: A1SY_RS06055 or A1SY_RS01225 or WP_000226815.1

16. 5-Nucleotidase (dTMP), EC 3.1.3.35, 3.1.3.5, 3.1.3.89
   H2O + NMN → phosphate + N-Ribosylnicotinamide  (cytosol)
   Genes: (A1SY_RS22645 or A1SY_RS22630 or A1SY_RS17305 or A1SY_RS22640) or A1SY_RS21940